Transport, Inner Membrane in an organism or community that the file does not name
Subsystem of bin55.fa_assembly.RAST.mdl (vicru93/Community-scale-metabolic-modelling-in-AD), a genome-scale metabolic model of an organism or community that the file does not name. It holds 23 reactions and 64 genes.
The model file names no subsystems; reactions are grouped by the subsystem or pathway that their identifiers have in BiGG, VMH, KEGG or MetaCyc, so a group may be only a fragment of its pathway.

1. ornithine transport via ABC system, EC 3.6.3.21
   H2O [cytosol] + ATP [cytosol] + Ornithine [extracellular space] → ADP [cytosol] + Phosphate [cytosol] + Ornithine [cytosol] + H+ [cytosol]
   Genes: bin55.fa_assembly.RAST.CDS.608_mRNA and bin55.fa_assembly.RAST.CDS.608
   Rhea 29884; MetaNetX MNXR102222

2. D-galactose transport via ABC system
   H2O [cytosol] + ATP [cytosol] + Galactose [extracellular space] → ADP [cytosol] + Phosphate [cytosol] + H+ [cytosol] + Galactose [cytosol]
   Genes: bin55.fa_assembly.RAST.CDS.1037_mRNA and bin55.fa_assembly.RAST.CDS.1038 and bin55.fa_assembly.RAST.CDS.1037 and bin55.fa_assembly.RAST.CDS.1038_mRNA
   Rhea 30012; MetaNetX MNXR100023

3. Na+/glutamate symport
   L-Glutamate [extracellular space] + Na+ [extracellular space] ⇌ L-Glutamate [cytosol] + Na+ [cytosol]
   Genes: bin55.fa_assembly.RAST.CDS.583
   MetaNetX MNXR100285

4. nonpolar-amino-acid-transporting ATPase, EC 3.6.3.22
   H2O [cytosol] + ATP [cytosol] + L-Leucine [extracellular space] → ADP [cytosol] + Phosphate [cytosol] + H+ [cytosol] + L-Leucine [cytosol]
   Genes: bin55.fa_assembly.RAST.CDS.34_mRNA and bin55.fa_assembly.RAST.CDS.1706 and bin55.fa_assembly.RAST.CDS.223_mRNA and bin55.fa_assembly.RAST.CDS.35_mRNA and bin55.fa_assembly.RAST.CDS.35 and bin55.fa_assembly.RAST.CDS.222 and bin55.fa_assembly.RAST.CDS.1706_mRNA and bin55.fa_assembly.RAST.CDS.36_mRNA and bin55.fa_assembly.RAST.CDS.36 and bin55.fa_assembly.RAST.CDS.222_mRNA and bin55.fa_assembly.RAST.CDS.223 and bin55.fa_assembly.RAST.CDS.34
   MetaNetX MNXR101054

5. oligopeptide-transporting ATPase, EC 3.6.3.23
   H2O [cytosol] + ATP [cytosol] + Cys-Gly [extracellular space] → ADP [cytosol] + Phosphate [cytosol] + H+ [cytosol] + Cys-Gly [cytosol]
   Genes: bin55.fa_assembly.RAST.CDS.832_mRNA and bin55.fa_assembly.RAST.CDS.1605 and bin55.fa_assembly.RAST.CDS.1603 and bin55.fa_assembly.RAST.CDS.1604 and bin55.fa_assembly.RAST.CDS.832
   MetaNetX MNXR96656

6. nonpolar-amino-acid-transporting ATPase, EC 3.6.3.22
   H2O [cytosol] + ATP [cytosol] + L-Methionine [extracellular space] → ADP [cytosol] + Phosphate [cytosol] + L-Methionine [cytosol] + H+ [cytosol]
   Genes: bin55.fa_assembly.RAST.CDS.1401_mRNA and bin55.fa_assembly.RAST.CDS.1289 and bin55.fa_assembly.RAST.CDS.1401 and bin55.fa_assembly.RAST.CDS.1402 and bin55.fa_assembly.RAST.CDS.1402_mRNA
   MetaNetX MNXR101489

7. D-methionine transport via ABC system, EC 7.4.2.j
   H2O [cytosol] + ATP [cytosol] + D-Methionine [extracellular space] → ADP [cytosol] + Phosphate [cytosol] + H+ [cytosol] + D-Methionine [cytosol]
   Genes: bin55.fa_assembly.RAST.CDS.1401_mRNA and bin55.fa_assembly.RAST.CDS.1401 and bin55.fa_assembly.RAST.CDS.1402 and bin55.fa_assembly.RAST.CDS.1402_mRNA
   MetaNetX MNXR101472

8. ATP phosphohydrolase (polar-amino-acid-importing), EC 3.6.3.21
   H2O [cytosol] + ATP [cytosol] + L-Lysine [extracellular space] → ADP [cytosol] + Phosphate [cytosol] + L-Lysine [cytosol] + H+ [cytosol]
   Genes: bin55.fa_assembly.RAST.CDS.608_mRNA and bin55.fa_assembly.RAST.CDS.608
   Rhea 29888; MetaNetX MNXR101265

9. putrescine transport via ABC system, EC 3.6.3.31
   H2O [cytosol] + ATP [cytosol] + Putrescine [extracellular space] → ADP [cytosol] + Phosphate [cytosol] + H+ [cytosol] + Putrescine [cytosol]
   Genes: bin55.fa_assembly.RAST.CDS.1551_mRNA and bin55.fa_assembly.RAST.CDS.1552_mRNA and bin55.fa_assembly.RAST.CDS.1551 and bin55.fa_assembly.RAST.CDS.1549_mRNA and bin55.fa_assembly.RAST.CDS.1550 and bin55.fa_assembly.RAST.CDS.1549 and bin55.fa_assembly.RAST.CDS.1550_mRNA and bin55.fa_assembly.RAST.CDS.1552
   MetaNetX MNXR103338

10. allantoin transport in via proton symport
   H+ [extracellular space] + Allantoin [extracellular space] ⇌ H+ [cytosol] + Allantoin [cytosol]
   Genes: bin55.fa_assembly.RAST.CDS.757_mRNA and bin55.fa_assembly.RAST.CDS.757
   MetaNetX MNXR95770

11. D-alanine transport via proton symport, EC 2.A.3.1.-
   H+ [extracellular space] + D-Alanine [extracellular space] ⇌ H+ [cytosol] + D-Alanine [cytosol]
   Genes: bin55.fa_assembly.RAST.CDS.911_mRNA and bin55.fa_assembly.RAST.CDS.911
   MetaNetX MNXR97135

12. Maltose-ABC transport, EC 3.6.3.18, 3.6.3.19
   H2O [cytosol] + ATP [cytosol] + Maltose [extracellular space] → ADP [cytosol] + Phosphate [cytosol] + H+ [cytosol] + Maltose [cytosol]
   Genes: (bin55.fa_assembly.RAST.CDS.546_mRNA and bin55.fa_assembly.RAST.CDS.1990 and bin55.fa_assembly.RAST.CDS.546 and bin55.fa_assembly.RAST.CDS.1990_mRNA) or (bin55.fa_assembly.RAST.CDS.258 and bin55.fa_assembly.RAST.CDS.548 and bin55.fa_assembly.RAST.CDS.261_mRNA and bin55.fa_assembly.RAST.CDS.547_mRNA and bin55.fa_assembly.RAST.CDS.260 and bin55.fa_assembly.RAST.CDS.548_mRNA and bin55.fa_assembly.RAST.CDS.258_mRNA and bin55.fa_assembly.RAST.CDS.260_mRNA and bin55.fa_assembly.RAST.CDS.547 and bin55.fa_assembly.RAST.CDS.261) or (bin55.fa_assembly.RAST.CDS.1053 and bin55.fa_assembly.RAST.CDS.1053_mRNA and bin55.fa_assembly.RAST.CDS.1046_mRNA and bin55.fa_assembly.RAST.CDS.1046)

13. nonpolar-amino-acid-transporting ATPase, EC 3.6.3.22
   H2O [cytosol] + ATP [cytosol] + L-Isoleucine [extracellular space] → ADP [cytosol] + Phosphate [cytosol] + H+ [cytosol] + L-Isoleucine [cytosol]
   Genes: bin55.fa_assembly.RAST.CDS.34_mRNA and bin55.fa_assembly.RAST.CDS.1706 and bin55.fa_assembly.RAST.CDS.223_mRNA and bin55.fa_assembly.RAST.CDS.35_mRNA and bin55.fa_assembly.RAST.CDS.35 and bin55.fa_assembly.RAST.CDS.222 and bin55.fa_assembly.RAST.CDS.1706_mRNA and bin55.fa_assembly.RAST.CDS.36_mRNA and bin55.fa_assembly.RAST.CDS.36 and bin55.fa_assembly.RAST.CDS.222_mRNA and bin55.fa_assembly.RAST.CDS.223 and bin55.fa_assembly.RAST.CDS.34
   MetaNetX MNXR100821

14. Adenosylcobalamin transport via ABC system (periplasm), EC 3.6.3.33
   H2O [cytosol] + ATP [cytosol] + Calomide [extracellular space] → ADP [cytosol] + Phosphate [cytosol] + H+ [cytosol] + Calomide [cytosol]
   Genes: bin55.fa_assembly.RAST.CDS.204_mRNA and bin55.fa_assembly.RAST.CDS.204 and bin55.fa_assembly.RAST.CDS.205
   MetaNetX MNXR138018

15. D-alanyl-D-alanine (DalaDala) transport via ABC system (periplasm), EC 3.6.3.23
   H2O [cytosol] + ATP [cytosol] + Ala-Ala [extracellular space] → ADP [cytosol] + Phosphate [cytosol] + H+ [cytosol] + Ala-Ala [cytosol]
   Genes: bin55.fa_assembly.RAST.CDS.1605 and bin55.fa_assembly.RAST.CDS.1604 and bin55.fa_assembly.RAST.CDS.1603
   MetaNetX MNXR95677

16. maltohexaose transport via ABC system (periplasm)
   H2O [cytosol] + ATP [cytosol] + Maltohexaose [extracellular space] → ADP [cytosol] + Phosphate [cytosol] + H+ [cytosol] + Maltohexaose [cytosol]
   Genes: bin55.fa_assembly.RAST.CDS.546_mRNA and bin55.fa_assembly.RAST.CDS.1990 and bin55.fa_assembly.RAST.CDS.546 and bin55.fa_assembly.RAST.CDS.1990_mRNA
   MetaNetX MNXR138566

17. Pantothenate sodium symporter (periplasm)
   PAN [extracellular space] + Na+ [extracellular space] ⇌ PAN [cytosol] + Na+ [cytosol]
   Genes: bin55.fa_assembly.RAST.CDS.1639 and bin55.fa_assembly.RAST.CDS.1639_mRNA
   MetaNetX MNXR103054

18. acetate reversible transport via proton symport, EC 2.A.1.13.-
   Acetate [extracellular space] + H+ [extracellular space] ⇌ Acetate [cytosol] + H+ [cytosol]
   MetaNetX MNXR95429

19. formate transport in via proton symport
   Formate [extracellular space] + H+ [extracellular space] ⇌ Formate [cytosol] + H+ [cytosol]
   MetaNetX MNXR99621

20. CO2 transporter via diffusion
   CO2 [extracellular space] ⇌ CO2 [cytosol]
   MetaNetX MNXR96810

21. hydrogen transport via diffusion (extracellular to periplasm)
   H2 [cytosol] ⇌ H2 [extracellular space]
   MetaNetX MNXR100495

22. (R)-Propane-1,2-diol transport via diffusion (extracellular to periplasm)
   (R)-1,2-Propanediol [cytosol] ⇌ (R)-1,2-Propanediol [extracellular space]
   MetaNetX MNXR94683

23. manganese transport in via proton symport, EC 2.A.55.-.-
   Mn2+ [extracellular space] + H+ [extracellular space] → Mn2+ [cytosol] + H+ [cytosol]
   MetaNetX MNXR101681

Genes: bin55.fa_assembly.RAST.CDS.608_mRNA, bin55.fa_assembly.RAST.CDS.608, bin55.fa_assembly.RAST.CDS.1037_mRNA, bin55.fa_assembly.RAST.CDS.1038, bin55.fa_assembly.RAST.CDS.1037, bin55.fa_assembly.RAST.CDS.1038_mRNA, bin55.fa_assembly.RAST.CDS.583, bin55.fa_assembly.RAST.CDS.34_mRNA, bin55.fa_assembly.RAST.CDS.1706, bin55.fa_assembly.RAST.CDS.223_mRNA, bin55.fa_assembly.RAST.CDS.35_mRNA, bin55.fa_assembly.RAST.CDS.35, bin55.fa_assembly.RAST.CDS.222, bin55.fa_assembly.RAST.CDS.1706_mRNA, bin55.fa_assembly.RAST.CDS.36_mRNA, bin55.fa_assembly.RAST.CDS.36, bin55.fa_assembly.RAST.CDS.222_mRNA, bin55.fa_assembly.RAST.CDS.223, bin55.fa_assembly.RAST.CDS.34, bin55.fa_assembly.RAST.CDS.832_mRNA, bin55.fa_assembly.RAST.CDS.1605, bin55.fa_assembly.RAST.CDS.1603, bin55.fa_assembly.RAST.CDS.1604, bin55.fa_assembly.RAST.CDS.832, bin55.fa_assembly.RAST.CDS.1401_mRNA, bin55.fa_assembly.RAST.CDS.1289, bin55.fa_assembly.RAST.CDS.1401, bin55.fa_assembly.RAST.CDS.1402, bin55.fa_assembly.RAST.CDS.1402_mRNA, bin55.fa_assembly.RAST.CDS.1551_mRNA, bin55.fa_assembly.RAST.CDS.1552_mRNA, bin55.fa_assembly.RAST.CDS.1551, bin55.fa_assembly.RAST.CDS.1549_mRNA, bin55.fa_assembly.RAST.CDS.1550, bin55.fa_assembly.RAST.CDS.1549, bin55.fa_assembly.RAST.CDS.1550_mRNA, bin55.fa_assembly.RAST.CDS.1552, bin55.fa_assembly.RAST.CDS.757_mRNA, bin55.fa_assembly.RAST.CDS.757, bin55.fa_assembly.RAST.CDS.911_mRNA, bin55.fa_assembly.RAST.CDS.911, bin55.fa_assembly.RAST.CDS.546_mRNA, bin55.fa_assembly.RAST.CDS.1990, bin55.fa_assembly.RAST.CDS.546, bin55.fa_assembly.RAST.CDS.1990_mRNA, bin55.fa_assembly.RAST.CDS.258, bin55.fa_assembly.RAST.CDS.548, bin55.fa_assembly.RAST.CDS.261_mRNA, bin55.fa_assembly.RAST.CDS.547_mRNA, bin55.fa_assembly.RAST.CDS.260, bin55.fa_assembly.RAST.CDS.548_mRNA, bin55.fa_assembly.RAST.CDS.258_mRNA, bin55.fa_assembly.RAST.CDS.260_mRNA, bin55.fa_assembly.RAST.CDS.547, bin55.fa_assembly.RAST.CDS.261, bin55.fa_assembly.RAST.CDS.1053, bin55.fa_assembly.RAST.CDS.1053_mRNA, bin55.fa_assembly.RAST.CDS.1046_mRNA, bin55.fa_assembly.RAST.CDS.1046, bin55.fa_assembly.RAST.CDS.204_mRNA, bin55.fa_assembly.RAST.CDS.204, bin55.fa_assembly.RAST.CDS.205, bin55.fa_assembly.RAST.CDS.1639, bin55.fa_assembly.RAST.CDS.1639_mRNA